Organism: Saccharomyces cerevisiae
Category: Metabolic

## Description
The biosynthesis of cardiolipin (CL) begins in the endoplasmic reticulum. Glycerone phosphate interacts with an NADPH resulting in the release of NADP and glycerol 3-phosphate. Glycerol 3-phosphate reacts with glycerol-3-phosphate O-acyltransferase resulting in the release of 1-acyl-sn-glycerol 3-phosphate (lysophosphatidic acid or LysoPA). The resulting compound reacts with an acyl-CoA via lysophosphatidate acyltransferase, resulting in the release of a phosphatidic acid (PA or 1,2-diacyl-sn-glycerol 3-phosphate). Phosphatidic acid is transported to the mitochondrial outer membrane. Once in, it gets transported into the mitochondrial inner membrane. The phosphatidic acid reacts with cytidine triphosphate through a phosphatidate cytidyltransferase resulting in the release of a CDP-diacylglycerol (CDP-DG). The resulting compound reacts with a glycerol 3-phosphate through a CDP-diacylglycerol-glycerol-3-phosphate 3-phosphatidyltransferase resulting in the release of cytidine monophosphate and phosphatidylglycerophosphate (PGP). PGP reacts with phosphatidylglycerophosphatase GEP4 resulting in the release of phosphatidylglycerol (PG). PG reacts with a CDP-DG through a cardiolipin synthase resulting in the release of CL and cytidine monophosphate. Cardiolipin remodelling begins with the removal of an acyl chain to form 1-monolysocardiolipin (1-MLCL) via the lipase Cld1p. This is followed by the enzyme Taz1p transferring an acyl chain from a phospholipid (e.g. phosphatidylcholine) to reform cardiolipin.

## Reactions and transport
1. Hydrogen Ion + Glycerone phosphate + NADPH => NADP + Glycerol 3-phosphate
2. (2E)-Hexadecenoyl-CoA + Glycerol 3-phosphate => Coenzyme A + 1-palmitoylglycerol 3-phosphate; enzyme: Glycerol-3-phosphate O-acyltransferase (GPT2, SCT1)
3. Palmityl-CoA + 1-palmitoylglycerol 3-phosphate => Coenzyme A + PA(14:1(11Z)/16:1(9Z)); enzyme: oleoyl-CoA: lysophosphatidate acyltransferase (LOA1, ALE1, TGL4, SLC1, TGL5)
4. Transport: PA(14:1(11Z)/16:1(9Z)) [Mitochondrial Outer Membrane] => PA(14:1(11Z)/16:1(9Z)) [Inner Membrane]; transporter: Ups1/Mdm35p heterodimer (UPS1, MDM35)
5. Transport: PA(14:1(11Z)/16:1(9Z)) [Endoplasmic Reticulum] => PA(14:1(11Z)/16:1(9Z)) [Mitochondrial Outer Membrane]; transporter: ERMES COMPLEX (MMM1, MDM12, MDM10, MDM34)
6. Cytidine triphosphate + Hydrogen Ion + PA(14:1(11Z)/16:1(9Z)) => CDP-DG(14:1(11Z)/16:1(9Z)) + Pyrophosphate; enzyme: Phosphatidate cytidylyltransferase (CDS1, TAM41); EC 2.7.7.41
7. CDP-DG(14:1(11Z)/16:1(9Z)) + Glycerol 3-phosphate => Cytidine monophosphate + Hydrogen Ion + PGP(14:1(11Z)/16:1(9Z)); enzyme: CDP-diacylglycerol--glycerol-3-phosphate 3-phosphatidyltransferase (PGS1); EC 2.7.8.5
8. Water + PGP(14:1(11Z)/16:1(9Z)) => PG(14:1(11Z)/16:1(9Z)) + Phosphate; enzyme: Phosphatidylglycerophosphatase GEP4, mitochondrial (GEP4); EC 3.1.3.27
9. PG(14:1(11Z)/16:1(9Z)) + CDP-DG(18:1(11Z)/22:1(9Z)) => Cytidine monophosphate + Hydrogen Ion + CL(14:1(11Z)/16:1(9Z)/18:1(11Z)/22:1(9Z)); enzyme: Cardiolipin synthase (CMP-forming) (CRD1); EC 2.7.8.41
10. CL(14:1(11Z)/16:1(9Z)/18:1(11Z)/22:1(9Z)) => CL(14:1(11Z)/16:1(9Z)/18:1(11Z)/22:1(9Z)) (the change is not specified)
11. CL(14:1(11Z)/16:1(9Z)/18:1(11Z)/22:1(9Z)) => 1-MLCL(0:0/16:0/16:0/16:0); enzyme: lipase Cldp1 (CENPK1137D_3078)
12. 1-MLCL(0:0/16:0/16:0/16:0) => 2-MLCL(16:0/16:0/16:0/0:0)
13. 2-MLCL(16:0/16:0/16:0/0:0) => 2-MLCL(16:0/16:0/16:0/0:0) (the change is not specified)
14. 2-MLCL(16:0/16:0/16:0/0:0) => CL(14:1(11Z)/16:1(9Z)/18:1(11Z)/22:1(9Z)); enzyme: transacylase Taz1p (CENPK1137D_1833)

## Proteins
Glycerol-3-phosphate O-acyltransferase 2 (GPT2, P36148); Glycerol-3-phosphate O-acyltransferase 1 (SCT1, P32784); acyl-CoA:lyso-phospholipid acyltransferase (ALE1, Q08548); Probable 1-acyl-sn-glycerol-3-phosphate acyltransferase (SLC1, P33333); Lipase 4 (TGL4, P36165); Lysophosphatidic acid:oleoyl-CoA acyltransferase 1 (LOA1, Q06508); Lipase 5 (TGL5, Q12043); CDP-diacylglycerol--glycerol-3-phosphate 3-phosphatidyltransferase (PGS1, P25578); Phosphatidate cytidylyltransferase, mitochondrial (TAM41, P53230); Phosphatidylglycerophosphatase GEP4, mitochondrial (GEP4, P38812); Protein UPS1, mitochondrial (UPS1, Q05776); Mitochondrial distribution and morphology protein 34 (MDM34, P53083); Phosphatidate cytidylyltransferase (CDS1, P38221); Mitochondrial distribution and morphology protein 35 (MDM35, O60200); Maintenance of mitochondrial morphology protein 1 (MMM1, P41800); Mitochondrial distribution and morphology protein 10 (MDM10, P18409); Mitochondrial distribution and morphology protein 12 (MDM12, Q92328); Cardiolipin synthase (CMP-forming) (CRD1, Q07560); lipase Cldp1 (CENPK1137D_3078, N1P9W4); transacylase Taz1p (CENPK1137D_1833, N1NWI7)

## Metabolites
(2E)-Hexadecenoyl-CoA; 1-MLCL(0:0/16:0/16:0/16:0); 1-palmitoylglycerol 3-phosphate; 2-MLCL(16:0/16:0/16:0/0:0); CDP-DG(14:1(11Z)/16:1(9Z)); CDP-DG(18:1(11Z)/22:1(9Z)); CL(14:1(11Z)/16:1(9Z)/18:1(11Z)/22:1(9Z)); Coenzyme A; Cytidine monophosphate; Cytidine triphosphate; Glycerol 3-phosphate; Glycerone phosphate; Hydrogen Ion; NADP; NADPH; PA(14:1(11Z)/16:1(9Z)); PG(14:1(11Z)/16:1(9Z)); PGP(14:1(11Z)/16:1(9Z)); Palmityl-CoA; Phosphate; Pyrophosphate; Water

Pathway: Cardiolipin Biosynthesis CL(14:1(11Z)/16:1(9Z)/18:1(11Z)/22:1(9Z)) (SMP0009346, PW010204)